NAD(P)/NADPH interconversion in an organism or community that the file does not name
Subsystem of filtered-Reactions.tbl (DriesClose/Validation-PaRMMoSaHN), a genome-scale metabolic model of an organism or community that the file does not name. It holds 20 reactions and 5 genes.

1. ATP:NAD+ 2'-phosphotransferase (rxn00077_c0), EC 2.7.1.23
   ATP + NAD -> H+ + ADP + NADP  (cytosol)
   Genes: KDHFCO_02020

2. ATP:NADH 2'-phosphotransferase (rxn00078_c0), EC 2.7.1.86, 2.7.1.96
   ATP + NADH -> H+ + ADP + NADPH  (cytosol)
   Genes: KDHFCO_02020

3. quinone reductase (rxn05747_c0), EC 7.1.1.2, 1.6.5.3
   H+ + NADH + Menaquinone 7 -> NAD + mql7  (cytosol)
   Genes: KDHFCO_00385 or KDHFCO_01890

4. NADH:ubiquinone oxidoreductase (rxn06108_c0), EC 7.1.1.2, 1.6.5.3
   H+ + NADH + Q -> NAD + QH2  (cytosol)
   Genes: KDHFCO_01890 or KDHFCO_09010 or KDHFCO_09015

5. NADH dehydrogenase (ubiquinone-8 & 3 protons) (periplasm) (rxn08972_c0), EC 7.1.1.2, 1.6.5.3
   5 H+ [cytosol] + NADH [cytosol] + Ubiquinone-8 [cytosol] <-> NAD [cytosol] + 4 H+ [extracellular space] + Ubiquinol-8 [cytosol]
   Genes: KDHFCO_01890

6. dihydronicotinamide adenine dinucleotide-coenzyme Q reductase (rxn08975_c0), EC 7.1.1.2, 1.6.5.3
   H+ + NADH + Ubiquinone-8 -> NAD + Ubiquinol-8  (cytosol)
   Genes: KDHFCO_01890

7. Complex I dehydrogenase (rxn09523_c0), EC 7.1.1.2, 1.6.5.3
   H+ + NADH + Ubiquinone-6 -> NAD + Ubiquinol-6  (cytosol)
   Genes: KDHFCO_01890

8. NAD kinase (GTP) (rxn10056_c0), EC 2.7.1.23
   NAD + GTP -> H+ + NADP + GDP  (cytosol)
   Genes: KDHFCO_02020

9. NAD kinase (dATP) (rxn10057_c0), EC 2.7.1.23
   NAD + dATP -> H+ + NADP + dADP  (cytosol)
   Genes: KDHFCO_02020

10. NAD kinase (dGTP) (rxn10058_c0), EC 2.7.1.23
   NAD + dGTP -> H+ + NADP + dGDP  (cytosol)
   Genes: KDHFCO_02020

11. NAD kinase (dCTP) (rxn10059_c0), EC 2.7.1.23
   NAD + dCTP -> H+ + NADP + dCDP  (cytosol)
   Genes: KDHFCO_02020

12. NAD kinase (dTTP) (rxn10060_c0), EC 2.7.1.23
   NAD + TTP -> H+ + NADP + dTDP  (cytosol)
   Genes: KDHFCO_02020

13. NADH dehydrogenase (menaquinone-7 & 4 protons) (rxn13727_c0), EC 7.1.1.2, 1.6.5.3
   5 H+ [cytosol] + NADH [cytosol] + Menaquinone 7 [cytosol] -> NAD [cytosol] + 4 H+ [extracellular space] + mql7 [cytosol]
   Genes: KDHFCO_01890

14. NADH dehydrogenase (methylmenaquinone-7 & 4 protons) (rxn13729_c0), EC 7.1.1.2, 1.6.5.3
   5 H+ [cytosol] + NADH [cytosol] + methylmenaquinone 7 [cytosol] <-> NAD [cytosol] + 4 H+ [extracellular space] + methymenaquinol 7 [cytosol]
   Genes: KDHFCO_01890

15. NADH dehydrogenase (menaquinone-8 & 0 protons) (rxn08971_c0), EC 7.1.1.2, 1.6.5.3
   H+ + NADH + Menaquinone 8 -> NAD + Menaquinol 8  (cytosol)
   Genes: KDHFCO_01890

16. NADH dehydrogenase (menaquinone-8 & 3 protons) (periplasm) (rxn08973_c0), EC 7.1.1.2, 1.6.5.3
   NAD [cytosol] + 3 H+ [extracellular space] + Menaquinol 8 [cytosol] -> 4 H+ [cytosol] + NADH [cytosol] + Menaquinone 8 [cytosol]
   Genes: KDHFCO_01890

17. NADH dehydrogenase (menaquinone-8 & 2 protons) (rxn10123_c0), EC 7.1.1.2, 1.6.5.3
   3 H+ [cytosol] + NADH [cytosol] + Menaquinone 8 [cytosol] -> NAD [cytosol] + 2 H+ [extracellular space] + Menaquinol 8 [cytosol]
   Genes: KDHFCO_01890

18. NADH dehydrogenase (demethylmenaquinone-8 & 3 protons) (periplasm) (rxn08974_c0), EC 7.1.1.2, 1.6.5.3
   NAD [cytosol] + 3 H+ [extracellular space] + 2-Demethylmenaquinol 8 [cytosol] -> 4 H+ [cytosol] + NADH [cytosol] + 2-Demethylmenaquinone 8 [cytosol]
   Genes: KDHFCO_01890

19. quinone reductase (rxn08976_c0), EC 7.1.1.2, 1.6.5.3
   H+ + NADH + 2-Demethylmenaquinone 8 -> NAD + 2-Demethylmenaquinol 8  (cytosol)
   Genes: KDHFCO_00385 or KDHFCO_01890

20. NADH dehydrogenase (demethylmenaquinone-8 & 2.8 protons) (rxn10124_c0), EC 7.1.1.2, 1.6.5.3
   3.8 H+ [cytosol] + NADH [cytosol] + 2-Demethylmenaquinone 8 [cytosol] -> NAD [cytosol] + 2.8 H+ [extracellular space] + 2-Demethylmenaquinol 8 [cytosol]
   Genes: KDHFCO_01890

Genes: KDHFCO_02020, KDHFCO_00385, KDHFCO_01890, KDHFCO_09010, KDHFCO_09015